Brevundimonas-naejangsanensis (paromita98/RECONSTRUCTION-OF-GENOME-SCALE-METABOLIC-MODEL): PYR-TO-BUT-NADPH
Organism: Brevundimonas naejangsanensis
3 reactions and 3 genes.

1. (S)-3-Hydroxybutanoyl-CoA:NADP+ oxidoreductase (rxn01452_c0), EC 1.1.1.157
   H+ + NADPH + Acetoacetyl-CoA → NADP + (S)-3-Hydroxybutyryl-CoA  (cytosol)
   Genes: NZ_CP032707_1_1254636_1255478
   KEGG R01976; MetaNetX MNXR100565

2. (S)-3-Hydroxybutanoyl-CoA:NADP+ oxidoreductase (rxn03861_c0), EC 1.1.1.36
   2 H+ + NADPH + Acetoacetyl-CoA → NADP + 3-Hydroxybutanoyl-CoA  (cytosol)
   Genes: NZ_CP032707_1_191874_189739 or NZ_CP032707_1_851666_853837 or NZ_CP032707_1_1254636_1255478
   KEGG R05576; MetaNetX MNXR109694

3. (S)-3-hydroxyacyl-CoA:NAD+ oxidoreductase (rxn04750_c0), EC 1.1.1.35
   H+ + NADH + 3-Oxoadipyl-CoA → NAD + (3S)-3-Hydroxyadipyl-CoA  (cytosol)
   Genes: NZ_CP032707_1_191874_189739 or NZ_CP032707_1_851666_853837
   KEGG R06941; MetaNetX MNXR100555

Genes: NZ_CP032707_1_1254636_1255478, NZ_CP032707_1_191874_189739, NZ_CP032707_1_851666_853837